One subsystem of Path2Models BMID000000140446, a genome-scale metabolic model of Anaeromyxobacter sp. (strain Fw109-5): 16 reactions and 22 genes.
The model assigns no subsystems; reactions are grouped by the KEGG pathway of their KEGG reaction, so a group may be only a fragment of its pathway. Arrows are two-way because the pipeline did not curate directions.

reaction | equation | compartment | EC | gene rule | PMID
6-phospho-D-gluconate:NADP+ 2-oxidoreductase (decarboxylating) | CO(2) + D-ribulose 5-phosphate(2-) + NADPH <=> 6-phosphonatooxy-D-gluconate + NADP(+) | intracellular | 1.1.1.-, 1.1.1.44 | Anae109_0596 or MetaCyc_GHMT_597_MONOMER or MetaCyc_GHMT_631_MONOMER | -
D-glucose-6-phosphate:NADP+ 1-oxidoreductase | H(+) + 6-O-phosphono-D-glucono-1,5-lactone + NADPH <=> NADP(+) + beta-D-glucose 6-phosphate(2-) | intracellular | 1.1.1.49 | Anae109_0597 or Anae109_3326 or MetaCyc_GHMT_598_MONOMER or MetaCyc_GHMT_3359_MONOMER | -
Isocitrate:NADP+ oxidoreductase (decarboxylating) | CO(2) + 2-oxoglutarate + NADPH <=> NADP(+) + isocitrate(3-) | intracellular | 1.1.1.42 | Anae109_1588 or Anae109_2186 | -
S-adenosylmethioninamine:spermidine 3-aminopropyltransferase | H(+) + 5'-S-methyl-5'-thioadenosine + spermine(4+) <=> spermidine(3+) + S-adenosylmethioninaminium | intracellular | 2.5.1.16, 2.5.1.22 | Anae109_1825 or MetaCyc_GHMT_1037_MONOMER or MetaCyc_GHMT_1624_MONOMER or MetaCyc_GHMT_1836_MONOMER | -
S-adenosylmethioninamine:putrescine 3-aminopropyltransferase | H(+) + spermidine(3+) + 5'-S-methyl-5'-thioadenosine <=> putrescine + S-adenosylmethioninaminium | intracellular | 2.5.1.16 | Anae109_1825 | -
S-adenosylmethioninamine:cadaverine 3-aminopropyltransferase | H(+) + 5'-S-methyl-5'-thioadenosine + aminopropylcadaverine <=> S-adenosylmethioninaminium + cadaverine | intracellular | 2.5.1.16 | Anae109_1825 | -
(5-Glutamyl)-peptide:amino-acid 5-glutamyltransferase | H2O + R-S-Glutathione <=> H(+) + R-S-Cysteinylglycine + L-glutamate | intracellular | 2.3.2.2 | Anae109_0464 | -
R04951 | H2O + R-S-Cysteinylglycine <=> S-alkyl-L-cysteine + glycine | intracellular | 3.4.11.1, 3.4.11.2, 3.4.11.23, 3.4.13.- | Anae109_0328 or Anae109_1744 | -
L-cysteinylglycine dipeptidase | H2O + L-cysteinylglycine <=> glycine + L-cysteine zwitterion | intracellular | 3.4.11.1, 3.4.11.2, 3.4.11.23, 3.4.13.-, 3.4.13.18, 3.4.13.3 | Anae109_0328 or Anae109_1744 or MetaCyc_GHMT_1755_MONOMER | -
L-glutamate:L-cysteine gamma-ligase (ADP-forming) | H(+) + L-gamma-glutamyl-L-cysteinate(1-) + ADP + phosphate <=> ATP + L-cysteine zwitterion + L-glutamate | intracellular | 6.3.2.2 | Anae109_3913 or MetaCyc_GHMT_3963_MONOMER | -
glutathione gamma-glutamylaminopeptidase | H2O + glutathione <=> L-cysteinylglycine + L-glutamate | intracellular | 2.3.2.2, 3.4.11.4, 3.4.19.13 | Anae109_0464 | -
glutathione:L-amino-acid 5-glutamyltransferase | H(+) + an L-amino acid + glutathione <=> 5-L-glutamyl amino acid + L-cysteinylglycine | intracellular | 2.3.2.2 | Anae109_0464 or MetaCyc_GHMT_465_MONOMER | -
(5-L-Glutamyl)-L-amino-acid 5-glutamyltransferase (cyclizing) | H(+) + an L-amino acid + 5-oxo-L-prolinate <=> 5-L-glutamyl amino acid | intracellular | 2.3.2.4 | - | -
5-oxo-L-proline amidohydrolase (ATP-hydrolysing) | 2 H2O + ATP + 5-oxo-L-prolinate <=> H(+) + ADP + L-glutamate + phosphate | intracellular | 3.5.2.9 | - | -
gamma-L-glutamyl-L-cysteine:glycine ligase (ADP-forming) | H(+) + glutathione + ADP + phosphate <=> glycine + ATP + L-gamma-glutamyl-L-cysteinate(1-) | intracellular | 6.3.2.3 | - | -
RX:glutathione R-transferase | hexyl group + R-S-Glutathione <=> glutathione + RX | intracellular | 2.5.1.18 | Anae109_0359 or Anae109_3509 | -

Genes: Anae109_0596, MetaCyc_GHMT_597_MONOMER, MetaCyc_GHMT_631_MONOMER, Anae109_0597, Anae109_3326, MetaCyc_GHMT_598_MONOMER, MetaCyc_GHMT_3359_MONOMER, Anae109_1825, MetaCyc_GHMT_1037_MONOMER, MetaCyc_GHMT_1624_MONOMER, MetaCyc_GHMT_1836_MONOMER, Anae109_0464, Anae109_1588, Anae109_2186, Anae109_3913, MetaCyc_GHMT_3963_MONOMER, MetaCyc_GHMT_465_MONOMER, Anae109_0359, Anae109_3509, Anae109_0328, Anae109_1744, MetaCyc_GHMT_1755_MONOMER

Subsystem: Glutathione metabolism